BiGGr 544404_4: genome-scale metabolic model of Escherichia coli O157:H7 str. TW14359 (genome 544404.4)
A strain model in the BiGGr repository.

The model has 2731 reactions, 1938 metabolites and 1469 genes. Metabolites by compartment: cytosol 1129, periplasm 467, extracellular space 342.
The model file names no subsystems; reactions are grouped by the subsystem or pathway that their identifiers have in BiGG, VMH, KEGG or MetaCyc, so a group may be only a fragment of its pathway.

Subsystems (reactions, genes):
- Reactions with no subsystem: 578, 254
- Exchange and demand reactions: 337, 0
- Transport, Inner Membrane: 301, 265
- Transport, Outer Membrane Porin: 268, 9
- Alternate Carbon Metabolism: 208, 172
- Cofactor and Prosthetic Group Biosynthesis: 145, 133
- Transport: 132, 101
- Nucleotide Salvage Pathway: 128, 85
- Inorganic Ion Transport and Metabolism: 68, 68
- Cell Envelope Biosynthesis: 54, 37
- Oxidative Phosphorylation: 49, 96
- Glycerophospholipid metabolism: 39, 11
- Transport, Outer Membrane: 39, 21
- Arginine and proline metabolism: 38, 39
- Membrane Lipid Metabolism: 29, 9
- Purine and Pyrimidine Biosynthesis: 26, 21
- Tyrosine, Tryptophan, and Phenylalanine Metabolism: 24, 24
- Lipopolysaccharide Biosynthesis / Recycling: 22, 23
- Threonine and Lysine Metabolism: 19, 25
- Glycolysis / Gluconeogenesis: 18, 32
- Glycine and Serine Metabolism: 18, 20
- Valine, leucine, and isoleucine metabolism: 16, 16
- Nitrogen metabolism: 14, 12
- Methionine Metabolism: 14, 10
- Citric Acid Cycle: 12, 21
- Cysteine Metabolism: 12, 20
- Pentose phosphate pathway: 12, 13
- Nucleotide Metabolism: 9, 9
- Pyruvate metabolism: 9, 34
- Methylglyoxal Metabolism: 9, 12
- Alanine and Aspartate Metabolism: 8, 12
- Histidine metabolism: 8, 9
- Metabolite Repair: 8, 2
- Anaplerotic Reactions: 7, 9
- Folate Metabolism: 7, 8
- Cofactor and Prosthetic Group Metabolism: 5, 8
- Glyoxylate Metabolism: 5, 4
- Murein Recycling: 5, 5
- Glutamate metabolism: 4, 6
- Purine metabolism: 3, 2
- Amino Acid Metabolism: 2, 2
- Carbohydrates and related molecules: 2, 3
- Alternate Carbon: 2, 1
- Inorganic polyphosphates metabolism: 1, 3
- Vitamins & Cofactor Biosynthesis: 1, 1
- Nicotinate and nicotinamide metabolism: 1, 2
- Cell Wall/Membrane/Envelope Metabolism: 1, 1
- Folate biosynthesis: 1, 1
- Nucleotides and nucleic acids: 1, 0
- Carbohydrate Metabolism: 1, 1
- Pyrimidine metabolism: 1, 2
- Glycine, serine and threonine metabolism: 1, 1
- Alternate Carbon and Nitrogen source, Amines and Polyamines Metabolism: 1, 1
- Galactose metabolism: 1, 1
- Amino acids and related molecules: 1, 1
- ROS Detoxification: 1, 2
- Other Amino Acid Metabolism: 1, 1
- Biomass and maintenance functions: 1, 0
- Glutathione metabolism: 1, 1
- Vitamin B6 metabolism: 1, 1
- Benzoate degradation: 1, 1

Biomass reaction Biomass reaction: 0.000223 (6R)-10-formyltetrahydrofolate(2-) [cytosol] + 2.6e-05 di-mu-sulfido-diiron(2+) [cytosol] + 0.000223 3-(all-trans-octaprenyl)benzene-1,2-diol [cytosol] + 0.00026 tetra-mu3-sulfido-tetrairon(2+) [cytosol] + 0.513689 L-alanine [cytosol] + 0.000223 (S)-S-adenosyl-L-methionine [cytosol] + 0.295792 L-argininium(1+) [cytosol] + 0.241055 L-asparagine [cytosol] + 0.241055 L-aspartate(1-) [cytosol] + 75.5522 ATP(4-) [cytosol] + 2e-06 biotinate [cytosol] + 0.005205 calcium(2+) [cytosol] + 0.005205 chloride [cytosol] + 0.000576 coenzyme A(4-) [cytosol] + 2.5e-05 cobalt(2+) [cytosol] + 0.133508 CTP(4-) [cytosol] + 0.000709 copper(2+) [cytosol] + 0.09158 L-cysteine zwitterion [cytosol] + 0.026166 dATP(4-) [cytosol] + 0.027017 dCTP(4-) [cytosol] + 0.027017 dGTP(4-) [cytosol] + 0.026166 dTTP(4-) [cytosol] + 0.000223 Flavin adenine dinucleotide oxidized [cytosol] + 0.006715 iron(2+) [cytosol] + 0.007808 iron(3+) [cytosol] + 0.26316 L-glutamine [cytosol] + 0.26316 L-glutamate(1-) [cytosol] + 0.612638 glycine [cytosol] + 0.215096 GTP(4-) [cytosol] + 70.0288 water [cytosol] + 0.094738 L-histidine zwitterion [cytosol] + 0.290529 L-isoleucine zwitterion [cytosol] + 0.195193 potassium(1+) [cytosol] + 0.019456 (KDO)2-lipid IVA(6-) [extracellular space] + 0.450531 L-leucine zwitterion [cytosol] + 0.343161 L-lysinium(1+) [cytosol] + 0.153686 L-methionine [cytosol] + 0.008675 magnesium(2+) [cytosol] + 0.000223 (6R)-5,10-methylenetetrahydrofolate(2-) [cytosol] + 0.000691 manganese(2+) [cytosol] + 7e-06 molybdate [cytosol] + 0.013894 Two disacharide linked murein units, pentapeptide crosslinked tetrapeptide (A2pm->D-ala) (middle of chain) [periplasm] + 0.001831 NAD(1-) [cytosol] + 0.000447 NADP(3-) [cytosol] + 0.013013 ammonium [cytosol] + 0.000323 nickel(2+) [cytosol] + 0.063814 1,2-dihexadecanoyl-sn-glycero-3-phosphoethanolamine zwitterion [periplasm] + 0.075214 Phosphatidylethanolamine (dihexadec-9enoyl, n-C16:1) [periplasm] + 0.185265 L-phenylalanine zwitterion [cytosol] + 0.000223 ferroheme b(2-) [cytosol] + 0.221055 L-proline [cytosol] + 0.000223 pyridoxal 5'-phosphate(2-) [cytosol] + 0.000223 riboflavin [cytosol] + 0.215792 L-serine [cytosol] + 0.000223 siroheme(8-) [cytosol] + 0.004338 sulfate [cytosol] + 9.8e-05 succinyl-CoA(5-) [cytosol] + 0.000223 (6S)-5,6,7,8-tetrahydrofolate(2-) [cytosol] + 0.000223 thiamine(1+) diphosphate(3-) [cytosol] + 0.253687 L-threonine zwitterion [cytosol] + 0.056843 L-tryptophan zwitterion [cytosol] + 0.137896 L-tyrosine [cytosol] + 5.5e-05 ditrans,polycis-undecaprenyl diphosphate(3-) [cytosol] + 0.144104 UTP(4-) [cytosol] + 0.423162 L-valine zwitterion [cytosol] + 0.000341 zinc(2+) [cytosol] => 75.3772 ADP(3-) [cytosol] + 75.3772 hydron [cytosol] + 75.3732 hydrogenphosphate [cytosol] + 0.773903 diphosphate(3-) [cytosol]

Biomass reaction Biomass reaction: 0.000223 (6R)-10-formyltetrahydrofolate(2-) [cytosol] + 0.000223 2-demethylmenaquinol-8 [cytosol] + 2.5e-05 di-mu-sulfido-diiron(2+) [cytosol] + 0.000248 tetra-mu3-sulfido-tetrairon(2+) [cytosol] + 0.000223 5-Methyltetrahydrofolate [cytosol] + 0.000279 acetyl-CoA(4-) [cytosol] + 0.000223 cobamamide [cytosol] + 0.499149 L-alanine [cytosol] + 0.000223 (S)-S-adenosyl-L-methionine [cytosol] + 0.28742 L-argininium(1+) [cytosol] + 0.234232 L-asparagine [cytosol] + 0.234232 L-aspartate(1-) [cytosol] + 75.5522 ATP(4-) [cytosol] + 2e-06 biotinate [cytosol] + 0.004952 calcium(2+) [cytosol] + 0.000223 chorismate(2-) [cytosol] + 0.004952 chloride [cytosol] + 0.002944 Cardiolipin (tetrahexadecanoyl, n-C16:0) [periplasm] + 0.00229 Cardiolipin (tetrahexadec-9-enoyl, n-C16:1) [periplasm] + 0.00118 Cardiolipin (tetraoctadec-11-enoyl, n-C18:1) [periplasm] + 0.000168 coenzyme A(4-) [cytosol] + 2.4e-05 cobalt(2+) [cytosol] + 0.008151 Core oligosaccharide lipid A [extracellular space] + 0.129799 CTP(4-) [cytosol] + 0.000674 copper(2+) [cytosol] + 0.088988 L-cysteine zwitterion [cytosol] + 0.024805 dATP(4-) [cytosol] + 0.025612 dCTP(4-) [cytosol] + 0.025612 dGTP(4-) [cytosol] + 0.024805 dTTP(4-) [cytosol] + 0.000223 enterobactin [cytosol] + 0.000223 Flavin adenine dinucleotide oxidized [cytosol] + 0.006388 iron(2+) [cytosol] + 0.007428 iron(3+) [cytosol] + 0.255712 L-glutamine [cytosol] + 0.255712 L-glutamate(1-) [cytosol] + 0.595297 glycine [cytosol] + 0.154187 Glycogen [cytosol] + 0.000223 glutathionate(1-) [cytosol] + 0.209121 GTP(4-) [cytosol] + 70.0288 water [cytosol] + 0.000223 ferroheme o(2-) [cytosol] + 0.092056 L-histidine zwitterion [cytosol] + 0.282306 L-isoleucine zwitterion [cytosol] + 0.18569 potassium(1+) [cytosol] + 0.437778 L-leucine zwitterion [cytosol] + 3e-06 Lipoate (protein bound) [cytosol] + 0.333448 L-lysinium(1+) [cytosol] + 3.1e-05 malonyl-CoA(5-) [cytosol] + 0.149336 L-methionine [cytosol] + 0.008253 magnesium(2+) [cytosol] + 0.000223 (6R)-5,10-methylenetetrahydrofolate(2-) [cytosol] + 0.000658 manganese(2+) [cytosol] + 7e-06 molybdate [cytosol] + 7e-06 Molybdopterin cytosine dinucleotide [cytosol] + 7e-06 Molybdopterin guanine dinucleotide [cytosol] + 0.000223 menaquinol-8 [cytosol] + 0.001345 Two linked disacharide tripeptide murein units (uncrosslinked, middle of chain) [periplasm] + 0.000605 Two disacharide linked murein units, tripeptide crosslinked tetrapeptide (A2pm->D-ala) (middle of chain) [periplasm] + 0.005381 Two linked disacharide tetrapeptide murein units (uncrosslinked, middle of chain) [periplasm] + 0.005448 Two disacharide linked murein units, tetrapeptide corsslinked tetrapeptide (A2pm->D-ala) (middle of chain) [periplasm] + 0.000673 Three disacharide linked murein units (tetrapeptide crosslinked tetrapeptide (A2pm->D-ala) & tetrapeptide corsslinked tetrapeptide (A2pm->D-ala)) (middle of chain) [periplasm] + 0.001787 NAD(1-) [cytosol] + 4.5e-05 NADH(2-) [cytosol] + 0.000112 NADP(3-) [cytosol] + 0.000335 NADPH(4-) [cytosol] + 0.012379 ammonium [cytosol] + 0.000307 nickel(2+) [cytosol] + 0.044164 1,2-dihexadecanoyl-sn-glycero-3-phosphoethanolamine zwitterion [periplasm] + 0.03435 Phosphatidylethanolamine (dihexadec-9enoyl, n-C16:1) [periplasm] + 0.017704 Phosphatidylethanolamine (dioctadec-11-enoyl, n-C18:1) [periplasm] + 0.010599 Phosphatidylglycerol (dihexadecanoyl, n-C16:0) [periplasm] + 0.008244 Phosphatidylglycerol (dihexadec-9-enoyl, n-C16:1) [periplasm] + 0.004249 Phosphatidylglycerol (dioctadec-11-enoyl, n-C18:1) [periplasm] + 0.180021 L-phenylalanine zwitterion [cytosol] + 0.000223 ferroheme b(2-) [cytosol] + 0.214798 L-proline [cytosol] + 0.03327 1,4-butanediammonium [cytosol] + 0.000223 pyridoxal 5'-phosphate(2-) [cytosol] + 0.000223 ubiquinol-8 [cytosol] + 0.000223 riboflavin [cytosol] + 0.209684 L-serine [cytosol] + 0.000223 siroheme(8-) [cytosol] + 0.004126 sulfate [cytosol] + 0.006744 spermidine(3+) [cytosol] + 9.8e-05 succinyl-CoA(5-) [cytosol] + 0.000223 (6S)-5,6,7,8-tetrahydrofolate(2-) [cytosol] + 0.000223 thiamine(1+) diphosphate(3-) [cytosol] + 0.246506 L-threonine zwitterion [cytosol] + 0.055234 L-tryptophan zwitterion [cytosol] + 0.133993 L-tyrosine [cytosol] + 5.5e-05 ditrans,polycis-undecaprenyl diphosphate(3-) [cytosol] + 0.140101 UTP(4-) [cytosol] + 0.411184 L-valine zwitterion [cytosol] + 0.000324 zinc(2+) [cytosol] => 75.3772 ADP(3-) [cytosol] + 75.3772 hydron [cytosol] + 75.3732 hydrogenphosphate [cytosol] + 0.749831 diphosphate(3-) [cytosol]